# Cardiolipin Biosynthesis CL(18:0/18:3(6Z,9Z,12Z)/18:3(6Z,9Z,12Z)/20:4(8Z,11Z,14Z,17Z)) (SMP0084627, PW085645)

Organism: Caenorhabditis elegans
Category: Metabolite Pathway / Metabolic

## Description
Cardiolipin (CL) is an important component of the inner mitochondrial membrane where it constitutes about 20% of the total lipid composition. It is essential for the optimal function of numerous enzymes that are involved in mitochondrial energy metabolism (Wikipedia). Cardiolipin biosynthesis occurs mainly in the mitochondria, but there also exists an alternative synthesis route for CDP-diacylglycerol that takes place in the endoplasmic reticulum. This second route may supplement this pathway. All membrane-localized enzymes are coloured dark green in the image. First, dihydroxyacetone phosphate (or glycerone phosphate) from glycolysis is used by the cytosolic enzyme glycerol-3-phosphate dehydrogenase [NAD(+)] to synthesize sn-glycerol 3-phosphate. Second, the mitochondrial outer membrane enzyme glycerol-3-phosphate acyltransferase esterifies an acyl-group to the sn-1 position of sn-glycerol 3-phosphate to form 1-acyl-sn-glycerol 3-phosphate (lysophosphatidic acid or LPA). Third, the enzyme 1-acyl-sn-glycerol-3-phosphate acyltransferase converts LPA into phosphatidic acid (PA or 1,2-diacyl-sn-glycerol 3-phosphate) by esterifying an acyl-group to the sn-2 position of the glycerol backbone. PA is then transferred to the inner mitochondrial membrane to continue cardiolipin synthesis. Fourth, magnesium-dependent phosphatidate cytidylyltransferase catalyzes the conversion of PA into CDP-diacylglycerol. Fifth, CDP-diacylglycerol--glycerol-3-phosphate 3-phosphatidyltransferase synthesizes phosphatidylglycerophosphate (PGP). Sixth, phosphatidylglycerophosphatase and protein-tyrosine phosphatase dephosphorylates PGP to form phosphatidylglycerol (PG). Last, cardiolipin synthase catalyzes the synthesis of cardiolipin by transferring a phosphatidyl group from a second CDP-diacylglycerol to PG.

## Reactions
1. NADH + Dihydroxyacetone phosphate + Hydrogen Ion => NAD + Glycerol 3-phosphate; catalysed by Glycerol-3-phosphate dehydrogenase [NAD(+)], cytoplasmic (gpdh-2)
2. Stearoyl-CoA + Glycerol 3-phosphate => Coenzyme A + LPA(18:0/0:0); catalysed by Probable glycerol-3-phosphate acyltransferase, mitochondrial (acl-6)
3. LPA(18:0/0:0) + gamma-Linolenoyl-CoA => Coenzyme A + PA(18:0/18:3(6Z,9Z,12Z)); catalysed by Putative 1-acyl-sn-glycerol-3-phosphate acyltransferase acl-1 (acl-1)
4. Transport: PA(18:0/18:3(6Z,9Z,12Z)) [Mitochondrial Outer Membrane] => PA(18:0/18:3(6Z,9Z,12Z)) [Mitochondrial Inner Membrane]
5. PA(18:0/18:3(6Z,9Z,12Z)) + Cytidine triphosphate => CDP-DG(18:0/18:3(6Z,9Z,12Z)) + Pyrophosphate; catalysed by Phosphatidate cytidylyltransferase (cdgs-1); EC 2.7.7.41
6. CDP-DG(18:0/18:3(6Z,9Z,12Z)) + Glycerol 3-phosphate => Cytidine monophosphate + PGP(18:0/18:3(6Z,9Z,12Z)); catalysed by CDP-diacylglycerol--glycerol-3-phosphate 3-phosphatidyltransferase (pgs-1); EC 2.7.8.5
7. Water + PGP(18:0/18:3(6Z,9Z,12Z)) => Phosphate + PG(18:0/18:3(6Z,9Z,12Z)); catalysed by Uncharacterized protein (F13D11.3)
8. CDP-DG(18:3(6Z,9Z,12Z)/20:4(8Z,11Z,14Z,17Z)) + PG(18:0/18:3(6Z,9Z,12Z)) => Cytidine monophosphate + CL(18:0/18:3(6Z,9Z,12Z)/18:3(6Z,9Z,12Z)/20:4(8Z,11Z,14Z,17Z)); catalysed by Probable cardiolipin synthase (CMP-forming) (crls-1)

## Linked pathways
Glycolysis via Dihydroxyacetone phosphate

## Proteins
Probable glycerol-3-phosphate dehydrogenase 2 (gpdh-2, P34517); Probable cardiolipin synthase (CMP-forming) (crls-1, O01916); Uncharacterized protein (F13D11.3, Q19388); CDP-diacylglycerol--glycerol-3-phosphate 3-phosphatidyltransferase (pgs-1, Q9BL79); Phosphatidate cytidylyltransferase (cdgs-1, P53439); Putative 1-acyl-sn-glycerol-3-phosphate acyltransferase acl-1 (acl-1, Q93841); Probable glycerol-3-phosphate acyltransferase, mitochondrial (acl-6, Q22949)

## Metabolites
CDP-DG(18:0/18:3(6Z,9Z,12Z)); CDP-DG(18:3(6Z,9Z,12Z)/20:4(8Z,11Z,14Z,17Z)); CL(18:0/18:3(6Z,9Z,12Z)/18:3(6Z,9Z,12Z)/20:4(8Z,11Z,14Z,17Z)); Coenzyme A; Cytidine monophosphate; Cytidine triphosphate; Dihydroxyacetone phosphate; Glycerol 3-phosphate; Hydrogen Ion; LPA(18:0/0:0); NAD; NADH; PA(18:0/18:3(6Z,9Z,12Z)); PG(18:0/18:3(6Z,9Z,12Z)); PGP(18:0/18:3(6Z,9Z,12Z)); Phosphate; Pyrophosphate; Stearoyl-CoA; Water; gamma-Linolenoyl-CoA

## References
PMID 22409430, PMID 28978773, PMID 26121959, PMID 7906398, PMID 9851916, PMID 24449268